Microbial metabolism in diverse environments - Kitasatospora aureofaciens (part 2 of 2)
KEGG pathway kau01120
Organism: Kitasatospora aureofaciens (Prokaryotes > Bacteria > Actinomycetota > Kitasatospora)
The steps and any description are KEGG's general ones. This genome's genes are matched to them by orthology.

Further reactions
- L-Glutamate <=> 2-Oxoglutarate. L-Glutamate + NAD+ + H2O <=> 2-Oxoglutarate + Ammonia + NADH + H+ (R00243, EC 1.4.1.2). Catalysed by glutamate dehydrogenase: B6264_15590.
- 2-Oxoglutarate <=> Succinyl-CoA. 2-Oxoglutarate + CoA + NAD+ <=> Succinyl-CoA + CO2 + NADH + H+ (R08549, EC 1.2.1.105). Catalysed by dihydrolipoyl dehydrogenase: B6264_18795, B6264_29490; multifunctional 2-oxoglutarate metabolism enzyme: B6264_07230.
- 4-Aminobutanoate <=> Succinate semialdehyde. 4-Aminobutanoate + 2-Oxoglutarate <=> Succinate semialdehyde + L-Glutamate (R01648, EC 2.6.1.19). Catalysed by 4-aminobutyrate aminotransferase / (S)-3-amino-2-methylpropionate transaminase / 5-aminovalerate transaminase: B6264_16655.
- L-Glutamate <=> L-Glutamyl-tRNA(Glu). tRNA(Glu) + L-Glutamate + ATP <=> L-Glutamyl-tRNA(Glu) + Diphosphate + AMP (R05578, EC 6.1.1.17). Catalysed by glutamyl-tRNA synthetase: B6264_06345.
- L-Glutamyl-tRNA(Glu) <=> (S)-4-Amino-5-oxopentanoate. L-Glutamyl-tRNA(Glu) + NADPH + H+ <=> (S)-4-Amino-5-oxopentanoate + tRNA(Glu) + NADP+ (R04109, EC 1.2.1.70). Catalysed by glutamyl-tRNA reductase: B6264_13645.
- (S)-4-Amino-5-oxopentanoate <=> 5-Aminolevulinate. 5-Aminolevulinate <=> (S)-4-Amino-5-oxopentanoate (R02272, EC 5.4.3.8). Catalysed by glutamate-1-semialdehyde 2,1-aminomutase: B6264_13735.
- 5-Aminolevulinate <=> Porphobilinogen. 2 5-Aminolevulinate <=> Porphobilinogen + 2 H2O (R00036, EC 4.2.1.24). Catalysed by porphobilinogen synthase: B6264_13660.
- Porphobilinogen <=> Hydroxymethylbilane. 4 Porphobilinogen + H2O <=> Hydroxymethylbilane + 4 Ammonia (R00084, EC 2.5.1.61). Catalysed by hydroxymethylbilane synthase: B6264_13650, B6264_20395.
- Hydroxymethylbilane <=> Uroporphyrinogen III. Hydroxymethylbilane <=> Uroporphyrinogen III + H2O (R03165, EC 4.2.1.75). Catalysed by uroporphyrinogen III methyltransferase / synthase: B6264_13655.
- Uroporphyrinogen III <=> Precorrin 2. 2 S-Adenosyl-L-methionine + Uroporphyrinogen III <=> 2 S-Adenosyl-L-homocysteine + Precorrin 2 (R03194, EC 2.1.1.107). Catalysed by uroporphyrin-III C-methyltransferase / precorrin-2 dehydrogenase / sirohydrochlorin ferrochelatase: B6264_21490; uroporphyrinogen III methyltransferase / synthase: B6264_13655.
- Precorrin 2 <=> Sirohydrochlorin. Precorrin 2 + NAD+ <=> Sirohydrochlorin + NADH + H+ (R03947, EC 1.3.1.76). Catalysed by uroporphyrin-III C-methyltransferase / precorrin-2 dehydrogenase / sirohydrochlorin ferrochelatase: B6264_21490.
- 3-Phospho-D-glycerate <=> 3-Phosphonooxypyruvate. 3-Phospho-D-glycerate + NAD+ <=> 3-Phosphonooxypyruvate + NADH + H+ (R01513, EC 1.1.1.95). Catalysed by D-3-phosphoglycerate dehydrogenase / 2-oxoglutarate reductase: B6264_06435.
- D-Fructose 6-phosphate <=> D-Erythrose 4-phosphate. D-Fructose 6-phosphate + Orthophosphate <=> Acetyl phosphate + D-Erythrose 4-phosphate + H2O (R00761, EC 4.1.2.22). Catalysed by xylulose-5-phosphate/fructose-6-phosphate phosphoketolase: B6264_23970.
- D-Fructose 6-phosphate <=> D-Fructose 1,6-bisphosphate. Diphosphate + D-Fructose 6-phosphate <=> Orthophosphate + D-Fructose 1,6-bisphosphate (R00764, EC 2.7.1.90). Catalysed by ATP-dependent phosphofructokinase / diphosphate-dependent phosphofructokinase: B6264_06250, B6264_27995.
- D-Ribose 5-phosphate <=> 5-Phospho-alpha-D-ribose 1-diphosphate. ATP + D-Ribose 5-phosphate <=> AMP + 5-Phospho-alpha-D-ribose 1-diphosphate (R01049, EC 2.7.6.1). Catalysed by ribose-phosphate pyrophosphokinase: B6264_08550.
- L-Serine <=> O-Acetyl-L-serine. L-Serine + Acetyl-CoA <=> O-Acetyl-L-serine + CoA (R00586, EC 2.3.1.30). Catalysed by serine O-acetyltransferase: B6264_15325.
- Hydrogen sulfide + O-Acetyl-L-serine <=> Acetate + L-Cysteine. O-Acetyl-L-serine + Hydrogen sulfide <=> L-Cysteine + Acetate (R00897, EC 2.5.1.47). Catalysed by cysteine synthase: B6264_00125.
- L-Serine <=> 5,10-Methylenetetrahydromethanopterin. L-Serine + 5,6,7,8-Tetrahydromethanopterin <=> 5,10-Methylenetetrahydromethanopterin + Glycine + H2O (R09099, EC 2.1.2.1). Catalysed by glycine hydroxymethyltransferase: B6264_00635, B6264_06635, B6264_07010, B6264_26770.
- 2-Phospho-D-glycerate <=> 3-Phospho-D-glycerate (R01518, EC 5.4.2.11). Catalysed by 2,3-bisphosphoglycerate-dependent phosphoglycerate mutase: B6264_13200; 2,3-bisphosphoglycerate-dependent phosphoglycerate mutase: B6264_02750, B6264_26445.
- alpha-D-Glucose 6-phosphate <=> beta-D-Fructose 6-phosphate (R02740, EC 5.3.1.9). Catalysed by glucose-6-phosphate isomerase: B6264_16395.
- Homogentisate <=> 4-Maleylacetoacetate. Homogentisate + Oxygen <=> 4-Maleylacetoacetate (R02519, EC 1.13.11.5). Catalysed by homogentisate 1,2-dioxygenase: B6264_01850.
- 2,5-Dihydroxybenzoate <=> Maleylpyruvate. 2,5-Dihydroxybenzoate + Oxygen <=> Maleylpyruvate (R02656, EC 1.13.11.4). Catalysed by gentisate 1,2-dioxygenase: B6264_27650.
- Maleylpyruvate <=> 3-Fumarylpyruvate (R03868, EC 5.2.1.4). Catalysed by maleylpyruvate isomerase: B6264_04570, B6264_28100.
- 4-Hydroxybenzoate <=> Phenol. 4-Hydroxybenzoate <=> Phenol + CO2 (R01238, EC 4.1.1.61). Catalysed by flavin prenyltransferase: B6264_13850.
- 4-Hydroxybenzoate <=> 3,4-Dihydroxybenzoate. 4-Hydroxybenzoate + Oxygen + NADPH + H+ <=> 3,4-Dihydroxybenzoate + NADP+ + H2O (R01298, EC 1.14.13.2). Catalysed by p-hydroxybenzoate 3-monooxygenase: B6264_28530.
- Formaldehyde <=> Formate. Formaldehyde + NAD+ + H2O <=> Formate + NADH + H+ (R00604, EC 1.2.1.46). Catalysed by glutathione-independent formaldehyde dehydrogenase: B6264_24180.
- S-(Hydroxymethyl)glutathione <=> S-Formylglutathione. S-(Hydroxymethyl)glutathione + NAD+ <=> S-Formylglutathione + NADH + H+ (R06983, EC 1.1.1.284). Catalysed by S-(hydroxymethyl)glutathione dehydrogenase / alcohol dehydrogenase: B6264_18325.
- D-Gluconic acid <=> 6-Phospho-D-gluconate. ATP + D-Gluconic acid <=> ADP + 6-Phospho-D-gluconate (R01737, EC 2.7.1.12). Catalysed by gluconokinase: B6264_27160.
- L-Aspartate 4-semialdehyde <=> (2S,4S)-4-Hydroxy-2,3,4,5-tetrahydrodipicolinate. L-Aspartate 4-semialdehyde + Pyruvate <=> (2S,4S)-4-Hydroxy-2,3,4,5-tetrahydrodipicolinate + H2O (R10147, EC 4.3.3.7). Catalysed by 4-hydroxy-tetrahydrodipicolinate synthase: B6264_16855, B6264_19360.
- L-2,4-Diaminobutanoate <=> 1,3-Diaminopropane. L-2,4-Diaminobutanoate <=> 1,3-Diaminopropane + CO2 (R07650, EC 4.1.1.86). Catalysed by L-2,4-diaminobutyrate decarboxylase: B6264_01475.
- 3-Hydroxypimeloyl-CoA <=> 3-Oxopimeloyl-CoA. 3-Hydroxypimeloyl-CoA + NAD+ <=> 3-Oxopimeloyl-CoA + NADH + H+ (R05305, EC 1.1.1.35). Catalysed by 3-hydroxyacyl-CoA dehydrogenase / enoyl-CoA hydratase / 3-hydroxybutyryl-CoA epimerase: B6264_20545.
- 3-Oxopimeloyl-CoA <=> Glutaryl-CoA. 3-Oxopimeloyl-CoA + CoA <=> Glutaryl-CoA + Acetyl-CoA (R05586, EC 2.3.1.16). Catalysed by acetyl-CoA acyltransferase: B6264_04720.
- Urate <=> 5-Hydroxyisourate. Urate + Oxygen + H2O <=> 5-Hydroxyisourate + Hydrogen peroxide (R02106, EC 1.7.3.3). Catalysed by urate oxidase: B6264_01120.
- 5-Hydroxyisourate <=> 5-Hydroxy-2-oxo-4-ureido-2,5-dihydro-1H-imidazole-5-carboxylate. 5-Hydroxyisourate + H2O <=> 5-Hydroxy-2-oxo-4-ureido-2,5-dihydro-1H-imidazole-5-carboxylate (R06601, EC 3.5.2.17). Catalysed by 5-hydroxyisourate hydrolase: B6264_01115.
- 5-Hydroxy-2-oxo-4-ureido-2,5-dihydro-1H-imidazole-5-carboxylate <=> (S)-Allantoin. 5-Hydroxy-2-oxo-4-ureido-2,5-dihydro-1H-imidazole-5-carboxylate <=> (S)-Allantoin + CO2 (R06604, EC 4.1.1.97). Catalysed by 2-oxo-4-hydroxy-4-carboxy-5-ureidoimidazoline decarboxylase: B6264_01110, B6264_14880.
- (S)-Allantoin <=> Allantoate. (S)-Allantoin + H2O <=> Allantoate (R02425, EC 3.5.2.5). Catalysed by allantoinase: B6264_01080.
- Allantoate <=> (S)-Ureidoglycolate + Urea. Allantoate + H2O <=> (S)-Ureidoglycolate + Urea (R02422, EC 3.5.3.4). Catalysed by allantoicase: B6264_01075.
- Urea <=> HCO3- + Ammonia. Urea + 2 H2O <=> HCO3- + 2 Ammonia (R13420, EC 3.5.1.5). Catalysed by urease subunit alpha: B6264_02130, B6264_20085; urease subunit beta: B6264_02135; urease subunit gamma: B6264_02145; urease subunit gamma/beta: B6264_20090.
- Ammonia <=> L-Glutamine. ATP + L-Glutamate + Ammonia <=> ADP + Orthophosphate + L-Glutamine (R00253, EC 6.3.1.2). Catalysed by glutamine synthetase: B6264_03975, B6264_04145, B6264_18610, B6264_18715, B6264_21275, B6264_25110.
- 1,3,7-Trimethyluric acid <=> 3,6,8-Trimethylallantoin. 1,3,7-Trimethyluric acid + Oxygen + 2 H2O <=> 3,6,8-Trimethylallantoin + CO2 + Hydrogen peroxide (R07981, EC 1.7.3.3). Catalysed by urate oxidase: B6264_01120.
- Acrylic acid <=> Acrylamide. Acrylic acid + Ammonia <=> Acrylamide + H2O (R05551, EC 3.5.1.4). Catalysed by amidase: B6264_04910, B6264_24340.
- 3'-Phosphoadenylyl sulfate <=> Adenylyl sulfate. 3'-Phosphoadenylyl sulfate + H2O <=> Adenylyl sulfate + Orthophosphate (R00508, EC 3.1.3.7). Catalysed by bifunctional oligoribonuclease and PAP phosphatase NrnA: B6264_16745.
- O-Succinyl-L-homoserine + Hydrogen sulfide <=> L-Homocysteine + Succinate (R01288, EC 2.5.1.48). Catalysed by cystathionine gamma-synthase: B6264_08355.
- Anthranilate <=> Anthraniloyl-CoA. ATP + Anthranilate + CoA <=> AMP + Diphosphate + Anthraniloyl-CoA (R00982, EC 6.2.1.32). Catalysed by 2-aminobenzoate-CoA ligase: B6264_27665.
- Anthraniloyl-CoA <=> 2-Amino-5-oxocyclohex-1-enecarbonyl-CoA. Anthraniloyl-CoA + Oxygen + 2 NADH + 2 H+ <=> 2-Amino-5-oxocyclohex-1-enecarbonyl-CoA + H2O + 2 NAD+ (R03998, EC 1.14.13.40). Catalysed by anthraniloyl-CoA monooxygenase: B6264_27660.
- Anthraniloyl-CoA <=> 2-Amino-5-oxocyclohex-1-enecarbonyl-CoA. Anthraniloyl-CoA + Oxygen + 2 NADPH + 2 H+ <=> 2-Amino-5-oxocyclohex-1-enecarbonyl-CoA + H2O + 2 NADP+ (R03999, EC 1.14.13.40). Catalysed by anthraniloyl-CoA monooxygenase: B6264_27660.
- Thiosulfate <=> Sulfite. Thiosulfate + Cyanide ion <=> Sulfite + Thiocyanate (R01931, EC 2.8.1.1). Catalysed by thiosulfate/3-mercaptopyruvate sulfurtransferase: B6264_05400, B6264_09850.
- Parapyruvate <=> Pyruvate. Parapyruvate <=> 2 Pyruvate (R00008, EC 4.1.3.17). Catalysed by 4-hydroxy-4-methyl-2-oxoglutarate aldolase: B6264_12700.
- D-Glucose 1-phosphate <=> UDP-glucose. UTP + D-Glucose 1-phosphate <=> Diphosphate + UDP-glucose (R00289, EC 2.7.7.9). Catalysed by UTP--glucose-1-phosphate uridylyltransferase: B6264_08785, B6264_27965.
- UDP-glucose <=> UDP-glucuronate. UDP-glucose + H2O + 2 NAD+ <=> UDP-glucuronate + 2 NADH + 2 H+ (R00286, EC 1.1.1.22). Catalysed by UDPglucose 6-dehydrogenase: B6264_15285.
- 4-Carboxy-4-hydroxy-2-oxoadipate <=> Pyruvate + Oxaloacetate. 4-Carboxy-4-hydroxy-2-oxoadipate <=> Oxaloacetate + Pyruvate (R00350, EC 4.1.3.17). Catalysed by 4-hydroxy-4-methyl-2-oxoglutarate aldolase: B6264_12700.
- O-Phospho-L-serine <=> L-Serine. O-Phospho-L-serine + H2O <=> L-Serine + Orthophosphate (R00582, EC 3.1.3.3). Catalysed by phosphoserine phosphatase: B6264_03760.
- Ethanol <=> Acetaldehyde. Ethanol + NAD+ <=> Acetaldehyde + NADH + H+ (R00754, EC 1.1.1.1). Catalysed by S-(hydroxymethyl)glutathione dehydrogenase / alcohol dehydrogenase: B6264_18325.
- D-Fructose 1-phosphate <=> Glycerone phosphate. D-Fructose 1-phosphate <=> Glycerone phosphate + D-Glyceraldehyde (R02568, EC 4.1.2.13). Catalysed by fructose-bisphosphate aldolase, class II: B6264_11870.
- alpha-D-Glucose <=> beta-D-Glucose (R01602, EC 5.1.3.3). Catalysed by aldose 1-epimerase: B6264_00390, B6264_03175.
- beta-D-Glucose <=> D-Glucono-1,5-lactone. beta-D-Glucose + NAD+ <=> D-Glucono-1,5-lactone + NADH + H+ (R01520, EC 1.1.1.47). Catalysed by glucose 1-dehydrogenase: B6264_24045.
- D-Glucono-1,5-lactone <=> D-Gluconic acid. D-Glucono-1,5-lactone + H2O <=> D-Gluconic acid (R01519, EC 3.1.1.17). Catalysed by gluconolactonase: B6264_26230.
- beta-D-Glucose <=> D-Glucono-1,5-lactone. beta-D-Glucose + NADP+ <=> D-Glucono-1,5-lactone + NADPH + H+ (R01521, EC 1.1.1.47). Catalysed by glucose 1-dehydrogenase: B6264_24045.
- beta-D-Glucose <=> beta-D-Glucose 6-phosphate. ATP + beta-D-Glucose <=> ADP + beta-D-Glucose 6-phosphate (R01600, EC 2.7.1.2). Catalysed by glucokinase: B6264_00985, B6264_09680, B6264_19025.
- beta-D-Glucose <=> beta-D-Glucose 6-phosphate. Polyphosphate + beta-D-Glucose <=> Polyphosphate + beta-D-Glucose 6-phosphate (R02187, EC 2.7.1.63). Catalysed by polyphosphate glucokinase: B6264_08085.
- alpha-D-Glucose <=> alpha-D-Glucose 6-phosphate. ATP + alpha-D-Glucose <=> ADP + alpha-D-Glucose 6-phosphate (R01786, EC 2.7.1.2). Catalysed by glucokinase: B6264_00985, B6264_09680, B6264_19025.
- alpha-D-Glucose <=> alpha-D-Glucose 6-phosphate. Polyphosphate + alpha-D-Glucose <=> Polyphosphate + alpha-D-Glucose 6-phosphate (R02189, EC 2.7.1.63). Catalysed by polyphosphate glucokinase: B6264_08085.
- Butanal <=> Butanoyl-CoA. Butanal + CoA + NAD+ <=> Butanoyl-CoA + NADH + H+ (R01172, EC 1.2.1.10). Catalysed by acetaldehyde dehydrogenase: B6264_30505.
- Butanoyl-CoA <=> Crotonoyl-CoA. Butanoyl-CoA + NAD+ <=> Crotonoyl-CoA + NADH + H+ (R01171, EC 1.3.1.44). Catalysed by enoyl-[acyl-carrier protein] reductase / trans-2-enoyl-CoA reductase (NAD+): B6264_28130.
- Butanoyl-CoA <=> Crotonoyl-CoA. Butanoyl-CoA + NADP+ <=> Crotonoyl-CoA + NADPH + H+ (R09738, EC 1.3.1.86). Catalysed by crotonyl-CoA reductase: B6264_03990.
- Benzoyl phosphate <=> Benzoate. Benzoyl phosphate + H2O <=> Benzoate + Orthophosphate (R01421, EC 3.6.1.7). Catalysed by acylphosphatase: B6264_06175.
- Cholesterol <=> Cholest-4-en-3-one. Cholesterol + Oxygen <=> Cholest-4-en-3-one + Hydrogen peroxide (R01459, EC 1.1.3.6). Catalysed by cholesterol oxidase: B6264_14665, B6264_24160.
- Pyridoxine <=> Pyridoxal. Pyridoxine + NADP+ <=> Pyridoxal + NADPH + H+ (R01708, EC 1.1.1.65). Catalysed by pyridoxine 4-dehydrogenase: B6264_24600.
- Pyridoxamine <=> Pyridoxal. Pyridoxamine + H2O + Oxygen <=> Pyridoxal + Ammonia + Hydrogen peroxide (R01710, EC 1.4.3.5). Catalysed by pyridoxamine 5'-phosphate oxidase: B6264_12150.
- Pyridoxine <=> Pyridoxal. Pyridoxine + Oxygen <=> Pyridoxal + Hydrogen peroxide (R01711, EC 1.4.3.5). Catalysed by pyridoxamine 5'-phosphate oxidase: B6264_12150.
- L-Homoserine <=> O-Phospho-L-homoserine. ATP + L-Homoserine <=> ADP + O-Phospho-L-homoserine (R01771, EC 2.7.1.39). Catalysed by homoserine kinase: B6264_07050.
- O-Phospho-L-homoserine <=> L-Threonine. O-Phospho-L-homoserine + H2O <=> L-Threonine + Orthophosphate (R01466, EC 4.2.3.1). Catalysed by threonine synthase: B6264_07055, B6264_09645, B6264_24360.
- L-Threonine <=> Glycine. L-Threonine <=> Glycine + Acetaldehyde (R00751, EC 4.1.2.48). Catalysed by threonine aldolase: B6264_00280, B6264_22965.
- L-Homoserine <=> L-Aspartate 4-semialdehyde. L-Homoserine + NAD+ <=> L-Aspartate 4-semialdehyde + NADH + H+ (R01773, EC 1.1.1.3). Catalysed by homoserine dehydrogenase: B6264_07060.
- L-Homoserine <=> L-Aspartate 4-semialdehyde. L-Homoserine + NADP+ <=> L-Aspartate 4-semialdehyde + NADPH + H+ (R01775, EC 1.1.1.3). Catalysed by homoserine dehydrogenase: B6264_07060.
- L-Homoserine <=> O-Succinyl-L-homoserine. Succinyl-CoA + L-Homoserine <=> CoA + O-Succinyl-L-homoserine (R01777, EC 2.3.1.46). Catalysed by homoserine O-acetyltransferase/O-succinyltransferase: B6264_26730.
- Pectate <=> Digalacturonate. Pectate + H2O <=> Digalacturonate + Pectate (R02360, EC 3.2.1.15). Catalysed by polygalacturonase: B6264_10495.
- (4R,7R)-4-Isopropenyl-7-methyl-2-oxo-oxepanone <=> (3R)-6-Hydroxy-3-isopropenyl-heptanoate. (4R,7R)-4-Isopropenyl-7-methyl-2-oxo-oxepanone + H2O <=> (3R)-6-Hydroxy-3-isopropenyl-heptanoate (R06390, EC 3.1.1.83). Catalysed by epsilon-lactone hydrolase: B6264_28115.
- epsilon-Caprolactone <=> 6-Hydroxyhexanoic acid. epsilon-Caprolactone + H2O <=> 6-Hydroxyhexanoic acid (R03751, EC 3.1.1.17, 3.1.1.83). Catalysed by gluconolactonase: B6264_26230; epsilon-lactone hydrolase: B6264_28115.
- N-Succinyl-LL-2,6-diaminoheptanedioate <=> LL-2,6-Diaminoheptanedioate. N-Succinyl-LL-2,6-diaminoheptanedioate + H2O <=> Succinate + LL-2,6-Diaminoheptanedioate (R02734, EC 3.5.1.18). Catalysed by succinyl-diaminopimelate desuccinylase: B6264_07870.
- LL-2,6-Diaminoheptanedioate <=> meso-2,6-Diaminoheptanedioate (R02735, EC 5.1.1.7). Catalysed by diaminopimelate epimerase: B6264_05725.
- meso-2,6-Diaminoheptanedioate <=> L-Lysine. meso-2,6-Diaminoheptanedioate <=> L-Lysine + CO2 (R00451, EC 4.1.1.20). Catalysed by diaminopimelate decarboxylase: B6264_07065, B6264_22855.
- 2-Carboxy-2,5-dihydro-5-oxofuran-2-acetate <=> 2-Oxo-2,3-dihydrofuran-5-acetate. 2-Carboxy-2,5-dihydro-5-oxofuran-2-acetate <=> 2-Oxo-2,3-dihydrofuran-5-acetate + CO2 (R03470, EC 4.1.1.44). Catalysed by 4-carboxymuconolactone decarboxylase: B6264_01180.
- D-Allose 6-phosphate <=> D-Allulose 6-phosphate (R09030, EC 5.3.1.6). Catalysed by ribose 5-phosphate isomerase B: B6264_17065.
- 3-Hydroxy-3-(4-methylpent-3-en-1-yl)glutaryl-CoA <=> 7-Methyl-3-oxo-6-octenoyl-CoA. 3-Hydroxy-3-(4-methylpent-3-en-1-yl)glutaryl-CoA <=> 7-Methyl-3-oxo-6-octenoyl-CoA + Acetate (R08090, EC 4.1.3.4). Catalysed by hydroxymethylglutaryl-CoA lyase: B6264_16505.
- 7-Methyl-3-oxo-6-octenoyl-CoA <=> 5-Methylhex-4-enoyl-CoA + Acetyl-CoA. 7-Methyl-3-oxo-6-octenoyl-CoA + CoA <=> 5-Methylhex-4-enoyl-CoA + Acetyl-CoA (R08091, EC 2.3.1.16). Catalysed by acetyl-CoA acyltransferase: B6264_04720.
- (2E)-5-Methylhexa-2,4-dienoyl-CoA <=> 3-Hydroxy-5-methylhex-4-enoyl-CoA. (2E)-5-Methylhexa-2,4-dienoyl-CoA + H2O <=> 3-Hydroxy-5-methylhex-4-enoyl-CoA (R08093, EC 4.2.1.17). Catalysed by enoyl-CoA hydratase: B6264_01875; 3-hydroxyacyl-CoA dehydrogenase / enoyl-CoA hydratase / 3-hydroxybutyryl-CoA epimerase: B6264_20545.
- 3-Hydroxy-5-methylhex-4-enoyl-CoA <=> 5-Methyl-3-oxo-4-hexenoyl-CoA. 3-Hydroxy-5-methylhex-4-enoyl-CoA + NAD+ <=> 5-Methyl-3-oxo-4-hexenoyl-CoA + NADH + H+ (R08094, EC 1.1.1.35). Catalysed by 3-hydroxyacyl-CoA dehydrogenase / enoyl-CoA hydratase / 3-hydroxybutyryl-CoA epimerase: B6264_20545.
- 5-Methyl-3-oxo-4-hexenoyl-CoA <=> 3-Methylcrotonyl-CoA. 5-Methyl-3-oxo-4-hexenoyl-CoA + CoA <=> 3-Methylcrotonyl-CoA + Acetyl-CoA (R08095, EC 2.3.1.16). Catalysed by acetyl-CoA acyltransferase: B6264_04720.
- O-Phospho-L-serine <=> 3-Phosphonooxypyruvate. O-Phospho-L-serine + 2-Oxoglutarate <=> 3-Phosphonooxypyruvate + L-Glutamate (R04173, EC 2.6.1.52). Catalysed by phosphoserine aminotransferase: B6264_09345.
- 2,3,4,5-Tetrahydrodipicolinate <=> (2S,4S)-4-Hydroxy-2,3,4,5-tetrahydrodipicolinate. 2,3,4,5-Tetrahydrodipicolinate + NAD+ + H2O <=> (2S,4S)-4-Hydroxy-2,3,4,5-tetrahydrodipicolinate + NADH + H+ (R04198, EC 1.17.1.8). Catalysed by 4-hydroxy-tetrahydrodipicolinate reductase: B6264_16840.
- 2,3,4,5-Tetrahydrodipicolinate <=> (2S,4S)-4-Hydroxy-2,3,4,5-tetrahydrodipicolinate. 2,3,4,5-Tetrahydrodipicolinate + NADP+ + H2O <=> (2S,4S)-4-Hydroxy-2,3,4,5-tetrahydrodipicolinate + NADPH + H+ (R04199, EC 1.17.1.8). Catalysed by 4-hydroxy-tetrahydrodipicolinate reductase: B6264_16840.
- Protoanemonin <=> cis-Acetylacrylate. Protoanemonin + H2O <=> cis-Acetylacrylate (R05510, EC 3.1.1.45). Catalysed by carboxymethylenebutenolidase: B6264_01410, B6264_27355.
- 2,3,4,5-Tetrahydrodipicolinate <=> N-Succinyl-2-L-amino-6-oxoheptanedioate. Succinyl-CoA + 2,3,4,5-Tetrahydrodipicolinate + H2O <=> CoA + N-Succinyl-2-L-amino-6-oxoheptanedioate (R04365, EC 2.3.1.117). Catalysed by 2,3,4,5-tetrahydropyridine-2,6-dicarboxylate N-succinyltransferase: B6264_16990.
- N-Succinyl-LL-2,6-diaminoheptanedioate <=> N-Succinyl-2-L-amino-6-oxoheptanedioate. N-Succinyl-LL-2,6-diaminoheptanedioate + 2-Oxoglutarate <=> N-Succinyl-2-L-amino-6-oxoheptanedioate + L-Glutamate (R04475, EC 2.6.1.17). Catalysed by acetylornithine/N-succinyldiaminopimelate aminotransferase: B6264_21435; N-succinyldiaminopimelate aminotransferase: B6264_04985.
- cis-4-Carboxymethylenebut-2-en-4-olide <=> 2-Maleylacetate. cis-4-Carboxymethylenebut-2-en-4-olide + H2O <=> 2-Maleylacetate (R03893, EC 3.1.1.45). Catalysed by carboxymethylenebutenolidase: B6264_01410, B6264_27355.
- Chloroacetaldehyde <=> Chloroacetic acid. Chloroacetaldehyde + NAD+ + H2O <=> Chloroacetic acid + NADH + H+ (R05286, EC 1.2.1.3). Catalysed by aldehyde dehydrogenase (NAD+): B6264_05070, B6264_15020, B6264_19545.
- Chloroacetic acid <=> Glycolate. Chloroacetic acid + H2O <=> Glycolate + Hydrochloric acid (R05287, EC 3.8.1.3). Catalysed by haloacetate dehalogenase: B6264_28185.
- trans-3-Chloro-2-propene-1-ol <=> trans-3-Chloroallyl aldehyde. trans-3-Chloro-2-propene-1-ol + NAD+ <=> trans-3-Chloroallyl aldehyde + NADH + H+ (R05233, EC 1.1.1.1). Catalysed by S-(hydroxymethyl)glutathione dehydrogenase / alcohol dehydrogenase: B6264_18325.
- trans-3-Chloroallyl aldehyde <=> trans-3-Chloroacrylic acid. trans-3-Chloroallyl aldehyde + H2O <=> trans-3-Chloroacrylic acid + 2 H+ (R05237, EC 1.2.1.3). Catalysed by aldehyde dehydrogenase (NAD+): B6264_05070, B6264_15020, B6264_19545.
- cis-3-Chloro-2-propene-1-ol <=> cis-3-Chloroallyl aldehyde. cis-3-Chloro-2-propene-1-ol + NAD+ <=> cis-3-Chloroallyl aldehyde + NADH + H+ (R05234, EC 1.1.1.1). Catalysed by S-(hydroxymethyl)glutathione dehydrogenase / alcohol dehydrogenase: B6264_18325.
- cis-3-Chloroallyl aldehyde <=> cis-3-Chloroacrylic acid. cis-3-Chloroallyl aldehyde + H2O <=> cis-3-Chloroacrylic acid + 2 H+ (R05238, EC 1.2.1.3). Catalysed by aldehyde dehydrogenase (NAD+): B6264_05070, B6264_15020, B6264_19545.
- Benzoylacetyl-CoA <=> Benzoyl-CoA. Benzoylacetyl-CoA + CoA <=> Benzoyl-CoA + Acetyl-CoA (R05506, EC 2.3.1.16). Catalysed by acetyl-CoA acyltransferase: B6264_04720.
- 3-(3-Hydroxyphenyl)propanoic acid <=> 3-(2,3-Dihydroxyphenyl)propanoate. 3-(3-Hydroxyphenyl)propanoic acid + Oxygen + NADH + H+ <=> 3-(2,3-Dihydroxyphenyl)propanoate + H2O + NAD+ (R06786, EC 1.14.13.127). Catalysed by 3-(3-hydroxy-phenyl)propionate hydroxylase: B6264_05790.
- Phenylpropanoate <=> cis-3-(Carboxy-ethyl)-3,5-cyclo-hexadiene-1,2-diol. Phenylpropanoate + Oxygen + NADH + H+ <=> cis-3-(Carboxy-ethyl)-3,5-cyclo-hexadiene-1,2-diol + NAD+ (R06782, EC 1.14.12.19). Catalysed by 3-phenylpropionate/trans-cinnamate dioxygenase ferredoxin reductase component: B6264_19105, B6264_23955, B6264_24055, B6264_28300; 3-phenylpropionate/trans-cinnamate dioxygenase ferredoxin component: B6264_04400.
- cis-2-Chloro-4-carboxymethylenebut-2-en-1,4-olide <=> 2-Chloromaleylacetate. cis-2-Chloro-4-carboxymethylenebut-2-en-1,4-olide + H2O <=> 2-Chloromaleylacetate (R05511, EC 3.1.1.45). Catalysed by carboxymethylenebutenolidase: B6264_01410, B6264_27355.
- trans-4-Carboxymethylenebut-2-en-4-olide <=> 2-Maleylacetate. trans-4-Carboxymethylenebut-2-en-4-olide + H2O <=> 2-Maleylacetate (R06838, EC 3.1.1.45). Catalysed by carboxymethylenebutenolidase: B6264_01410, B6264_27355.
- (4S,7R)-4-Isopropenyl-7-methyl-2-oxo-oxepanone <=> (3S)-6-Hydroxy-3-isopropenyl-heptanoate. (4S,7R)-4-Isopropenyl-7-methyl-2-oxo-oxepanone + H2O <=> (3S)-6-Hydroxy-3-isopropenyl-heptanoate (R06392, EC 3.1.1.83). Catalysed by epsilon-lactone hydrolase: B6264_28115.
- 2,5-Dichloro-carboxymethylenebut-2-en-4-olide <=> 2,5-Dichloro-4-oxohex-2-enedioate. 2,5-Dichloro-carboxymethylenebut-2-en-4-olide + H2O <=> 2,5-Dichloro-4-oxohex-2-enedioate (R06835, EC 3.1.1.45). Catalysed by carboxymethylenebutenolidase: B6264_01410, B6264_27355.
- 1-Hydroxymethylnaphthalene <=> 1-Naphthaldehyde. 1-Hydroxymethylnaphthalene + NAD+ <=> 1-Naphthaldehyde + NADH + H+ (R06917, EC 1.1.1.1). Catalysed by S-(hydroxymethyl)glutathione dehydrogenase / alcohol dehydrogenase: B6264_18325.
- (2-Naphthyl)methanol <=> 2-Naphthaldehyde. (2-Naphthyl)methanol + NAD+ <=> 2-Naphthaldehyde + NADH + H+ (R06927, EC 1.1.1.1). Catalysed by S-(hydroxymethyl)glutathione dehydrogenase / alcohol dehydrogenase: B6264_18325.
- 2-Phenylacetamide <=> Phenylacetic acid. 2-Phenylacetamide + H2O <=> Phenylacetic acid + Ammonia (R02540, EC 3.5.1.4). Catalysed by amidase: B6264_04910, B6264_24340.
- Phenylacetonitrile <=> Phenylacetic acid. Phenylacetonitrile + 2 H2O <=> Phenylacetic acid + Ammonia (R07855, EC 3.5.5.1). Catalysed by nitrilase: B6264_27655.
- Benzonitrile <=> Benzoate. Benzonitrile + 2 H2O <=> Benzoate + Ammonia (R05591, EC 3.5.5.1). Catalysed by nitrilase: B6264_27655.
- Benzamide <=> Benzoate. Benzamide + H2O <=> Benzoate + Ammonia (R05590, EC 3.5.1.4). Catalysed by amidase: B6264_04910, B6264_24340.
- Trinitrotoluene <=> 4-Hydroxylamino-2,6-dinitrotoluene. Trinitrotoluene + 2 NADPH + 2 H+ <=> 4-Hydroxylamino-2,6-dinitrotoluene + 2 NADP+ + H2O (R08014, EC 1.-.-.-). Catalysed by N-ethylmaleimide reductase: B6264_26640.
- Trinitrotoluene <=> 4-Hydroxylamino-2,6-dinitrotoluene. Trinitrotoluene + 2 NADH + 2 H+ <=> 4-Hydroxylamino-2,6-dinitrotoluene + 2 NAD+ + H2O (R08017, EC 1.-.-.-). Catalysed by N-ethylmaleimide reductase: B6264_26640.
- Trinitrotoluene <=> 2-Hydroxylamino-4,6-dinitrotoluene. Trinitrotoluene + 2 NADH + 2 H+ <=> 2-Hydroxylamino-4,6-dinitrotoluene + 2 NAD+ + H2O (R08042, EC 1.-.-.-). Catalysed by N-ethylmaleimide reductase: B6264_26640.
- 5-Fluoromuconolactone <=> 2-Maleylacetate. 5-Fluoromuconolactone + H2O <=> 2-Maleylacetate + Hydrofluoric acid (R08120, EC 3.1.1.45). Catalysed by carboxymethylenebutenolidase: B6264_01410, B6264_27355.
- 4-Fluoromuconolactone <=> 2-Maleylacetate. 4-Fluoromuconolactone + H2O <=> 2-Maleylacetate + Hydrofluoric acid (R08121, EC 3.1.1.45). Catalysed by carboxymethylenebutenolidase: B6264_01410, B6264_27355.
- 2,3,5-Trichlorodienelactone <=> 2,3,5-Trichloromaleylacetate. 2,3,5-Trichlorodienelactone + H2O <=> 2,3,5-Trichloromaleylacetate (R09136, EC 3.1.1.45). Catalysed by carboxymethylenebutenolidase: B6264_01410, B6264_27355.
- 3-Chloro-2-methyldienelactone <=> 3-Chloro-2-methylmaleylacetate. 3-Chloro-2-methyldienelactone + H2O <=> 3-Chloro-2-methylmaleylacetate (R09220, EC 3.1.1.45). Catalysed by carboxymethylenebutenolidase: B6264_01410, B6264_27355.
- 2-Chloro-5-methyl-cis-dienelactone <=> 2-Chloro-5-methylmaleylacetate. 2-Chloro-5-methyl-cis-dienelactone + H2O <=> 2-Chloro-5-methylmaleylacetate (R09222, EC 3.1.1.45). Catalysed by carboxymethylenebutenolidase: B6264_01410, B6264_27355.
- Methanesulfonic acid <=> Sulfite. Methanesulfonic acid + Reduced FMN + Oxygen <=> FMN + Sulfite + H2O + Formaldehyde (R10206, EC 1.14.14.34, 1.14.14.5). Catalysed by FMN reductase: B6264_15335, B6264_20835; alkanesulfonate monooxygenase: B6264_07145.
- 3,24-Dioxocholest-4-en-26-oyl-CoA <=> 3-Oxochol-4-en-24-oyl-CoA. 3,24-Dioxocholest-4-en-26-oyl-CoA + CoA <=> 3-Oxochol-4-en-24-oyl-CoA + Propanoyl-CoA (R13467, EC 2.3.1.16). Catalysed by acetyl-CoA acyltransferase: B6264_04720.
- 3,22-Dioxochol-4-en-24-oyl-CoA <=> 3-Oxopregnene-20-carboxyl-CoA. 3,22-Dioxochol-4-en-24-oyl-CoA + CoA <=> 3-Oxopregnene-20-carboxyl-CoA + Acetyl-CoA (R13471, EC 2.3.1.16). Catalysed by acetyl-CoA acyltransferase: B6264_04720.
- 3-[(3aS,4S,5R,7aS)-5-Hydroxy-7a-methyl-1-oxooctahydro-1H-inden-4-yl]-3-oxopropanoyl-CoA <=> (3aS,4S,5R,7aS)-5-Hydroxy-7a-methyl-1-oxooctahydro-1H-indene-4-carboxyl-CoA + Acetyl-CoA. 3-[(3aS,4S,5R,7aS)-5-Hydroxy-7a-methyl-1-oxooctahydro-1H-inden-4-yl]-3-oxopropanoyl-CoA + CoA <=> (3aS,4S,5R,7aS)-5-Hydroxy-7a-methyl-1-oxooctahydro-1H-indene-4-carboxyl-CoA + Acetyl-CoA (R13479, EC 2.3.1.16). Catalysed by acetyl-CoA acyltransferase: B6264_04720.
- 9-Carboxy-6-methyl-3,7-dioxononanoyl-CoA <=> 7-Carboxy-4-methyl-5-oxoheptanoyl-CoA. 9-Carboxy-6-methyl-3,7-dioxononanoyl-CoA + CoA <=> 7-Carboxy-4-methyl-5-oxoheptanoyl-CoA + Acetyl-CoA (R13483, EC 2.3.1.16). Catalysed by acetyl-CoA acyltransferase: B6264_04720.

Modules complete in this genome
- Pentose phosphate pathway (Pentose phosphate cycle) (M00004)
- Pentose phosphate pathway, oxidative phase, glucose-6P => ribulose-5P (M00006)
- Pentose phosphate pathway, non-oxidative phase, fructose-6P => ribose-5P (M00007)
- Assimilatory sulfate reduction, sulfate => H2S (M00176)
- Phosphate acetyltransferase-acetate kinase pathway, acetyl-CoA => acetate (M00579)
- CAM (Crassulacean acid metabolism), dark (M00168)
